A KEGG organism pathway
Organism: Flagellimonas aurea (Prokaryotes > Bacteria > Bacteroidota > Flagellimonas)
Derived from the reference map by orthology, which does not show that the pathway is active here.
Only part of this genome's gene assignments is listed here.

[Reaction sequence 1]
1. beta-D-Glucose 6-phosphate <=> D-Glucono-1,5-lactone 6-phosphate. beta-D-Glucose 6-phosphate + NADP+ <=> D-Glucono-1,5-lactone 6-phosphate + NADPH + H+ (R02736, EC 1.1.1.363, 1.1.1.49). Catalysed by glucose-6-phosphate 1-dehydrogenase: zwf (ABWH94_11200). Alternatively: beta-D-Glucose 6-phosphate + NAD+ <=> D-Glucono-1,5-lactone 6-phosphate + NADH + H+ (R10907, EC 1.1.1.363). Catalysed by glucose-6-phosphate 1-dehydrogenase: zwf.
2. D-Glucono-1,5-lactone 6-phosphate <=> 6-Phospho-D-gluconate. D-Glucono-1,5-lactone 6-phosphate + H2O <=> 6-Phospho-D-gluconate (R02035, EC 3.1.1.31). Catalysed by 6-phosphogluconolactonase: pgl (ABWH94_11205); 6-phosphogluconolactonase: ABWH94_02935.
3. 6-Phospho-D-gluconate <=> D-Ribulose 5-phosphate. 6-Phospho-D-gluconate + NADP+ <=> D-Ribulose 5-phosphate + CO2 + NADPH + H+ (R01528, EC 1.1.1.44). Catalysed by 6-phosphogluconate dehydrogenase: gndA (ABWH94_11195). Alternatively: 6-Phospho-D-gluconate + NAD+ <=> D-Ribulose 5-phosphate + CO2 + NADH + H+ (R10221, EC 1.1.1.343). Catalysed by 6-phosphogluconate dehydrogenase: gndA.
4. D-Ribulose 5-phosphate <=> D-Xylulose 5-phosphate (R01529, EC 5.1.3.1). Catalysed by ribulose-phosphate 3-epimerase: rpe (ABWH94_19570).
5. From the product of step 3: D-Ribulose 5-phosphate <=> D-Ribose 5-phosphate. D-Ribose 5-phosphate <=> D-Ribulose 5-phosphate (R01056, EC 5.3.1.6). Catalysed by ribose 5-phosphate isomerase B: rpiB (ABWH94_03735).
6. D-Ribose 5-phosphate + D-Xylulose 5-phosphate <=> Sedoheptulose 7-phosphate + D-Glyceraldehyde 3-phosphate. Sedoheptulose 7-phosphate + D-Glyceraldehyde 3-phosphate <=> D-Ribose 5-phosphate + D-Xylulose 5-phosphate (R01641, EC 2.2.1.1). Catalysed by transketolase: ABWH94_17255.
7. Sedoheptulose 7-phosphate + D-Glyceraldehyde 3-phosphate <=> D-Erythrose 4-phosphate + D-Fructose 6-phosphate (R08575, EC 2.2.1.2). Catalysed by transaldolase: fsa (ABWH94_11795).
8. D-Erythrose 4-phosphate + D-Xylulose 5-phosphate <=> D-Fructose 6-phosphate + D-Glyceraldehyde 3-phosphate. D-Fructose 6-phosphate + D-Glyceraldehyde 3-phosphate <=> D-Erythrose 4-phosphate + D-Xylulose 5-phosphate (R01067, EC 2.2.1.1). Catalysed by transketolase: ABWH94_17255.
9. D-Fructose 6-phosphate <=> alpha-D-Glucose 6-phosphate. alpha-D-Glucose 6-phosphate <=> D-Fructose 6-phosphate (R13199, EC 5.3.1.9). Catalysed by glucose-6-phosphate isomerase: pgi (ABWH94_05095).
10. alpha-D-Glucose 6-phosphate <=> beta-D-Glucose 6-phosphate (R02739, EC 5.3.1.9). Catalysed by glucose-6-phosphate isomerase: pgi.

[Reaction sequence 2 (genes listed for only part of it)]
1. CO2 + D-Ribulose 1,5-bisphosphate <=> 3-Phospho-D-glycerate. Reaction R00024.
2. 3-Phospho-D-glycerate <=> 3-Phospho-D-glyceroyl phosphate. Reaction R01512.
3. 3-Phospho-D-glyceroyl phosphate <=> D-Glyceraldehyde 3-phosphate. Reaction R01061 or R01063.
4. D-Glyceraldehyde 3-phosphate <=> Glycerone phosphate (R01015, EC 5.3.1.1). Catalysed by triosephosphate isomerase (TIM): tpiA (ABWH94_08620).
5. D-Glyceraldehyde 3-phosphate + Glycerone phosphate <=> D-Fructose 1,6-bisphosphate. D-Fructose 1,6-bisphosphate <=> Glycerone phosphate + D-Glyceraldehyde 3-phosphate (R01068, EC 4.1.2.13). Catalysed by fructose-bisphosphate aldolase, class II: fbaA (ABWH94_19530).
6. D-Fructose 1,6-bisphosphate <=> D-Fructose 6-phosphate. D-Fructose 1,6-bisphosphate + H2O <=> D-Fructose 6-phosphate + Orthophosphate (R00762, EC 3.1.3.11). Catalysed by fructose-1,6-bisphosphatase I: fbp (ABWH94_01990).
7. D-Fructose 6-phosphate + D-Glyceraldehyde 3-phosphate <=> D-Erythrose 4-phosphate + D-Xylulose 5-phosphate. Reaction R01067 (ABWH94_17255), as in step 8 of reaction sequence 1.
8. D-Erythrose 4-phosphate + Glycerone phosphate <=> Sedoheptulose 1,7-bisphosphate. Sedoheptulose 1,7-bisphosphate <=> Glycerone phosphate + D-Erythrose 4-phosphate (R01829, EC 4.1.2.13). Catalysed by fructose-bisphosphate aldolase, class II: fbaA.
9. From the product of step 7: D-Erythrose 4-phosphate + D-Fructose 6-phosphate <=> Sedoheptulose 7-phosphate + D-Glyceraldehyde 3-phosphate. Reaction R08575 (fsa), as in step 7 of reaction sequence 1.
10. From the product of step 8: Sedoheptulose 1,7-bisphosphate <=> Sedoheptulose 7-phosphate. Reaction R01845.
11. Sedoheptulose 7-phosphate + D-Glyceraldehyde 3-phosphate <=> D-Ribose 5-phosphate + D-Xylulose 5-phosphate. Reaction R01641 (ABWH94_17255), as in step 6 of reaction sequence 1.
12. D-Ribose 5-phosphate <=> D-Ribulose 5-phosphate. Reaction R01056 (rpiB), as in step 5 of reaction sequence 1.
13. From the product of step 11: D-Xylulose 5-phosphate <=> D-Ribulose 5-phosphate. Reaction R01529 (rpe), as in step 4 of reaction sequence 1.
14. D-Ribulose 5-phosphate <=> D-Ribulose 1,5-bisphosphate. Reaction R01523.

[Reaction sequence 3]
1. Nitrate <=> Nitrite. Nitrite + Acceptor + H2O <=> Nitrate + Reduced acceptor (R00798, EC 1.7.99.-). Catalysed by assimilatory nitrate reductase catalytic subunit: ABWH94_14575.
2. Nitrite <=> Ammonia. Ammonia + 3 NAD+ + 2 H2O <=> Nitrite + 3 NADH + 3 H+ (R00787, EC 1.7.1.15). Catalysed by nitrite reductase (NADH) small subunit: nirD (ABWH94_14605).

[Further reactions]
* Acetyl-CoA <=> Malonyl-CoA. ATP + Acetyl-CoA + HCO3- <=> ADP + Orthophosphate + Malonyl-CoA (R00742, EC 6.4.1.2). Catalysed by acetyl-CoA carboxylase, biotin carboxylase subunit: accC (ABWH94_04415); acetyl-CoA carboxylase carboxyl transferase subunit beta: accD (ABWH94_19535); acetyl-CoA carboxylase biotin carboxyl carrier protein: accB (ABWH94_04420).
* Propanoyl-CoA <=> (S)-Methylmalonyl-CoA. ATP + Propanoyl-CoA + HCO3- <=> ADP + Orthophosphate + (S)-Methylmalonyl-CoA (R01859, EC 6.4.1.3). Catalysed by propionyl-CoA carboxylase beta subunit: ABWH94_09875.
* Fumarate <=> (S)-Malate. (S)-Malate <=> Fumarate + H2O (R01082, EC 4.2.1.2). Catalysed by fumarate hydratase, class II: fumC (ABWH94_13845).
* Pyruvate <=> Phosphoenolpyruvate. ATP + Pyruvate + Orthophosphate <=> AMP + Phosphoenolpyruvate + Diphosphate (R00206, EC 2.7.9.1). Catalysed by pyruvate, orthophosphate dikinase: ppdK (ABWH94_14765).
* Pyruvate <=> Oxaloacetate. ATP + Pyruvate + HCO3- <=> ADP + Orthophosphate + Oxaloacetate (R00344, EC 6.4.1.1). Catalysed by pyruvate carboxylase subunit A: accC (ABWH94_09870).
* Oxaloacetate <=> (S)-Malate. (S)-Malate + NAD+ <=> Oxaloacetate + NADH + H+ (R00342, EC 1.1.1.37). Catalysed by malate dehydrogenase: mdh (ABWH94_08445).
* Succinate <=> Succinyl-CoA. ATP + Succinate + CoA <=> ADP + Orthophosphate + Succinyl-CoA (R00405, EC 6.2.1.5). Catalysed by succinyl-CoA synthetase alpha subunit: sucD (ABWH94_13365); succinyl-CoA synthetase beta subunit: sucC (ABWH94_09320).
* 2-Oxoglutarate <=> L-Glutamate. L-Glutamate + NADP+ + H2O <=> 2-Oxoglutarate + Ammonia + NADPH + H+ (R00248, EC 1.4.1.4). Catalysed by glutamate dehydrogenase (NADP+): gdhA (ABWH94_05025).
* Glycine <=> L-Serine. 5,10-Methylenetetrahydrofolate + Glycine + H2O <=> Tetrahydrofolate + L-Serine (R00945, EC 2.1.2.1). Catalysed by glycine hydroxymethyltransferase: glyA (ABWH94_11745).
* 2-Phospho-D-glycerate <=> Phosphoenolpyruvate. 2-Phospho-D-glycerate <=> Phosphoenolpyruvate + H2O (R00658, EC 4.2.1.11). Catalysed by enolase 1/2/3: eno (ABWH94_07705).
* Acetate <=> Acetyl-CoA. ATP + Acetate + CoA <=> AMP + Diphosphate + Acetyl-CoA (R00235, EC 6.2.1.1). Catalysed by acetyl-CoA synthetase: acs (ABWH94_09175).
* 10-Formyltetrahydrofolate <=> 5,10-Methenyltetrahydrofolate. 5,10-Methenyltetrahydrofolate + H2O <=> 10-Formyltetrahydrofolate + H+ (R01655, EC 3.5.4.9). Catalysed by methylenetetrahydrofolate dehydrogenase (NADP+) / methenyltetrahydrofolate cyclohydrolase: folD (ABWH94_07795).
* 5,10-Methenyltetrahydrofolate <=> 5,10-Methylenetetrahydrofolate. 5,10-Methylenetetrahydrofolate + NADP+ <=> 5,10-Methenyltetrahydrofolate + NADPH (R01220, EC 1.5.1.5). Catalysed by methylenetetrahydrofolate dehydrogenase (NADP+) / methenyltetrahydrofolate cyclohydrolase: folD.
* 5,10-Methylenetetrahydrofolate <=> 5-Methyltetrahydrofolate. 5-Methyltetrahydrofolate + NAD+ <=> 5,10-Methylenetetrahydrofolate + NADH + H+ (R07168, EC 1.5.1.54). Catalysed by methylenetetrahydrofolate reductase (NADH): metF (ABWH94_00400).
* (2R)-3-Sulfolactate <=> 3-Sulfopyruvate. (2R)-3-Sulfolactate + NAD+ <=> 3-Sulfopyruvate + NADH + H+ (R07136, EC 1.1.1.37). Catalysed by malate dehydrogenase: mdh.
* L-Aspartate <=> 4-Phospho-L-aspartate. ATP + L-Aspartate <=> ADP + 4-Phospho-L-aspartate (R00480, EC 2.7.2.4). Catalysed by bifunctional aspartokinase / homoserine dehydrogenase 1: thrA (ABWH94_00470), thrA (ABWH94_15690).
* D-Galacturonate <=> D-Tagaturonate (R01983, EC 5.3.1.12). Catalysed by glucuronate isomerase: uxaC (ABWH94_07105), uxaC (ABWH94_18470).
* Oxaloacetate <=> Phosphoenolpyruvate. ATP + Oxaloacetate <=> ADP + Phosphoenolpyruvate + CO2 (R00341, EC 4.1.1.49). Catalysed by phosphoenolpyruvate carboxykinase (ATP): pckA (ABWH94_01365), pckA (ABWH94_05630), pckA (ABWH94_17625).
* Sulfate <=> Adenylyl sulfate. ATP + Sulfate <=> Diphosphate + Adenylyl sulfate (R00529, EC 2.7.7.4). Catalysed by sulfate adenylyltransferase subunit 2: cysD (ABWH94_00445).
* Fumarate + Acetoacetate <=> 4-Fumarylacetoacetate. Acetoacetate + Fumarate <=> 4-Fumarylacetoacetate + H2O (R01364, EC 3.7.1.2). Catalysed by fumarylacetoacetase: fahA (ABWH94_01175).
* Pyruvate <=> Phosphoenolpyruvate. ATP + Pyruvate <=> ADP + Phosphoenolpyruvate (R00200, EC 2.7.1.40). Catalysed by pyruvate kinase: pyk (ABWH94_04690).
* Pyruvate <=> Acetyl-CoA. Pyruvate + CoA + NAD+ <=> Acetyl-CoA + CO2 + NADH + H+ (R00209, EC 1.2.1.104). Catalysed by pyruvate dehydrogenase E1 component subunit alpha: pdhA (ABWH94_07290); dihydrolipoyl dehydrogenase: lpdA (ABWH94_12395), lpdA (ABWH94_16570), lpdA (ABWH94_16885).
* L-Glutamate <=> L-Glutamine. 2 L-Glutamate + 2 Oxidized ferredoxin <=> L-Glutamine + 2-Oxoglutarate + 2 Reduced ferredoxin + 2 H+ (R00021, EC 1.4.7.1). Catalysed by glutamate synthase (ferredoxin): gltB (ABWH94_06930).
* 2-Oxoglutarate <=> Succinyl-CoA. 2-Oxoglutarate + CoA + NAD+ <=> Succinyl-CoA + CO2 + NADH + H+ (R08549, EC 1.2.1.105). Catalysed by dihydrolipoyl dehydrogenase: lpdA.
* L-Glutamate <=> L-Glutamyl-tRNA(Glu). tRNA(Glu) + L-Glutamate + ATP <=> L-Glutamyl-tRNA(Glu) + Diphosphate + AMP (R05578, EC 6.1.1.17). Catalysed by glutamyl-tRNA synthetase: gltX (ABWH94_03655).
* L-Glutamyl-tRNA(Glu) <=> (S)-4-Amino-5-oxopentanoate. L-Glutamyl-tRNA(Glu) + NADPH + H+ <=> (S)-4-Amino-5-oxopentanoate + tRNA(Glu) + NADP+ (R04109, EC 1.2.1.70). Catalysed by glutamyl-tRNA reductase: hemA (ABWH94_02980).
* 5-Aminolevulinate <=> Porphobilinogen. 2 5-Aminolevulinate <=> Porphobilinogen + 2 H2O (R00036, EC 4.2.1.24). Catalysed by porphobilinogen synthase: hemB (ABWH94_03015).
* Porphobilinogen <=> Hydroxymethylbilane. 4 Porphobilinogen + H2O <=> Hydroxymethylbilane + 4 Ammonia (R00084, EC 2.5.1.61). Catalysed by hydroxymethylbilane synthase: hemC (ABWH94_02985).
* Uroporphyrinogen III <=> Precorrin 2. 2 S-Adenosyl-L-methionine + Uroporphyrinogen III <=> 2 S-Adenosyl-L-homocysteine + Precorrin 2 (R03194, EC 2.1.1.107). Catalysed by uroporphyrin-III C-methyltransferase: cobA (ABWH94_00430), cobA (ABWH94_14595).
* 3-Phospho-D-glycerate <=> 3-Phosphonooxypyruvate. 3-Phospho-D-glycerate + NAD+ <=> 3-Phosphonooxypyruvate + NADH + H+ (R01513, EC 1.1.1.95). Catalysed by D-3-phosphoglycerate dehydrogenase / 2-oxoglutarate reductase: ABWH94_13515.
* L-Serine <=> O-Acetyl-L-serine. L-Serine + Acetyl-CoA <=> O-Acetyl-L-serine + CoA (R00586, EC 2.3.1.30). Catalysed by serine O-acetyltransferase: epsC (ABWH94_13235).
* L-Serine <=> 5,10-Methylenetetrahydromethanopterin. L-Serine + 5,6,7,8-Tetrahydromethanopterin <=> 5,10-Methylenetetrahydromethanopterin + Glycine + H2O (R09099, EC 2.1.2.1). Catalysed by glycine hydroxymethyltransferase: glyA.
* 2-Phospho-D-glycerate <=> 3-Phospho-D-glycerate (R01518, EC 5.4.2.12). Catalysed by 2,3-bisphosphoglycerate-independent phosphoglycerate mutase: gpmI (ABWH94_19390).
* alpha-D-Glucose 6-phosphate <=> beta-D-Fructose 6-phosphate (R02740, EC 5.3.1.9). Catalysed by glucose-6-phosphate isomerase: pgi.
* D-Gluconic acid <=> 6-Phospho-D-gluconate. ATP + D-Gluconic acid <=> ADP + 6-Phospho-D-gluconate (R01737, EC 2.7.1.12). Catalysed by gluconokinase: ABWH94_11645.
* L-Aspartate 4-semialdehyde <=> (2S,4S)-4-Hydroxy-2,3,4,5-tetrahydrodipicolinate. L-Aspartate 4-semialdehyde + Pyruvate <=> (2S,4S)-4-Hydroxy-2,3,4,5-tetrahydrodipicolinate + H2O (R10147, EC 4.3.3.7). Catalysed by 4-hydroxy-tetrahydrodipicolinate synthase: ABWH94_17660.
* D-Fructose 1-phosphate <=> Glycerone phosphate. D-Fructose 1-phosphate <=> Glycerone phosphate + D-Glyceraldehyde (R02568, EC 4.1.2.13). Catalysed by fructose-bisphosphate aldolase, class II: fbaA.
* beta-D-Glucose <=> beta-D-Glucose 6-phosphate. Polyphosphate + beta-D-Glucose <=> Polyphosphate + beta-D-Glucose 6-phosphate (R02187, EC 2.7.1.63). Catalysed by polyphosphate glucokinase: ppgK (ABWH94_08370).
* alpha-D-Glucose <=> alpha-D-Glucose 6-phosphate. Polyphosphate + alpha-D-Glucose <=> Polyphosphate + alpha-D-Glucose 6-phosphate (R02189, EC 2.7.1.63). Catalysed by polyphosphate glucokinase: ppgK.
* D-Glucuronate <=> D-Fructuronate (R01482, EC 5.3.1.12). Catalysed by glucuronate isomerase: uxaC.
* Pyridoxamine <=> Pyridoxal. Pyridoxamine + H2O + Oxygen <=> Pyridoxal + Ammonia + Hydrogen peroxide (R01710, EC 1.4.3.5). Catalysed by pyridoxamine 5'-phosphate oxidase: pdxH (ABWH94_16750).
* Pyridoxine <=> Pyridoxal. Pyridoxine + Oxygen <=> Pyridoxal + Hydrogen peroxide (R01711, EC 1.4.3.5). Catalysed by pyridoxamine 5'-phosphate oxidase: pdxH.
* L-Homoserine <=> O-Phospho-L-homoserine. ATP + L-Homoserine <=> ADP + O-Phospho-L-homoserine (R01771, EC 2.7.1.39). Catalysed by homoserine kinase: ABWH94_15695.
* O-Phospho-L-homoserine <=> L-Threonine. O-Phospho-L-homoserine + H2O <=> L-Threonine + Orthophosphate (R01466, EC 4.2.3.1). Catalysed by threonine synthase: thrC (ABWH94_15700).
* L-Homoserine <=> L-Aspartate 4-semialdehyde. L-Homoserine + NAD+ <=> L-Aspartate 4-semialdehyde + NADH + H+ (R01773, EC 1.1.1.3). Catalysed by bifunctional aspartokinase / homoserine dehydrogenase 1: thrA.
* L-Homoserine <=> L-Aspartate 4-semialdehyde. L-Homoserine + NADP+ <=> L-Aspartate 4-semialdehyde + NADPH + H+ (R01775, EC 1.1.1.3). Catalysed by bifunctional aspartokinase / homoserine dehydrogenase 1: thrA.
* LL-2,6-Diaminoheptanedioate <=> meso-2,6-Diaminoheptanedioate (R02735, EC 5.1.1.7). Catalysed by diaminopimelate epimerase: dapF (ABWH94_11490).
* meso-2,6-Diaminoheptanedioate <=> L-Lysine. meso-2,6-Diaminoheptanedioate <=> L-Lysine + CO2 (R00451, EC 4.1.1.20). Catalysed by diaminopimelate decarboxylase: lysA (ABWH94_09310).
* D-Allose 6-phosphate <=> D-Allulose 6-phosphate (R09030, EC 5.3.1.6). Catalysed by ribose 5-phosphate isomerase B: rpiB.
* O-Phospho-L-serine <=> 3-Phosphonooxypyruvate. O-Phospho-L-serine + 2-Oxoglutarate <=> 3-Phosphonooxypyruvate + L-Glutamate (R04173, EC 2.6.1.52). Catalysed by phosphoserine aminotransferase: serC (ABWH94_13510).
* 2,3,4,5-Tetrahydrodipicolinate <=> (2S,4S)-4-Hydroxy-2,3,4,5-tetrahydrodipicolinate. 2,3,4,5-Tetrahydrodipicolinate + NAD+ + H2O <=> (2S,4S)-4-Hydroxy-2,3,4,5-tetrahydrodipicolinate + NADH + H+ (R04198, EC 1.17.1.8). Catalysed by 4-hydroxy-tetrahydrodipicolinate reductase: dapB (ABWH94_09825).
* 2,3,4,5-Tetrahydrodipicolinate <=> (2S,4S)-4-Hydroxy-2,3,4,5-tetrahydrodipicolinate. 2,3,4,5-Tetrahydrodipicolinate + NADP+ + H2O <=> (2S,4S)-4-Hydroxy-2,3,4,5-tetrahydrodipicolinate + NADPH + H+ (R04199, EC 1.17.1.8). Catalysed by 4-hydroxy-tetrahydrodipicolinate reductase: dapB.
* N-Succinyl-LL-2,6-diaminoheptanedioate <=> N-Succinyl-2-L-amino-6-oxoheptanedioate. N-Succinyl-LL-2,6-diaminoheptanedioate + 2-Oxoglutarate <=> N-Succinyl-2-L-amino-6-oxoheptanedioate + L-Glutamate (R04475, EC 2.6.1.17). Catalysed by acetylornithine/N-succinyldiaminopimelate aminotransferase: ABWH94_09675.

[Other genes on the map]
* ABWH94_05760: 2Fe-2S iron-sulfur cluster-binding protein [K04755]

The pathway described above: Microbial metabolism in diverse environments - Flagellimonas aurea
KEGG pathway faw01120
Class: Pathway map

[Modules complete in this genome]
* Pentose phosphate pathway (Pentose phosphate cycle) (M00004)
* Pentose phosphate pathway, oxidative phase, glucose-6P => ribulose-5P (M00006)
* Pentose phosphate pathway, non-oxidative phase, fructose-6P => ribose-5P (M00007)
* CAM (Crassulacean acid metabolism), light (M00169)
